One subsystem of 1261062.4 (emmamglass/bacterialvaginosis_interactions), a genome-scale metabolic model of Gardnerella pickettii JCP8017A: 7 reactions and 5 genes.
The model file names no subsystems; reactions are grouped by the subsystem or pathway that their identifiers have in BiGG, VMH, KEGG or MetaCyc, so a group may be only a fragment of its pathway.
Identifiers like gvh:HMPREF9231_0569 are KEGG genes, often of other species, which seem to stand in for this genome's matching genes.

reaction | equation | compartment | EC | gene rule | PMID
Thiamin Hydrolase | Toxopyrimidine + 4-Methyl-5--2-hydroxyethyl-thiazole → H2O + Thiamin | cytosol | 3.5.99.2 | gvh:HMPREF9231_0569 | -
Thiamine Pyrophosphokinase | Thiamin + ATP ⇌ TPP + AMP + H+ | cytosol | 2.7.6.2 | gvg:HMPREF0421_21167 | -
Thiamin Diphosphate Phosphohydrolase | H2O + TPP ⇌ Phosphate + H+ + Thiamine phosphate | cytosol | 3.6.1.15 | psuu:Psuf_007680 | -
Rxnqt-4191.D | Thiamine phosphate + H2O → Phosphate + H+ + Thiamin | cytosol | 3.1.3.-, 3.1.3.100, 3.1.3.2 | psuu:Psuf_007680 | -
Hydroxymethylpyrimidine Kinase (Phosphorylating) | ATP + Toxopyrimidine ⇌ ADP + H+ + 4-Amino-5-phosphomethyl-2-methylpyrimidine | cytosol | 2.7.1.49 | gvg:HMPREF0421_20209 | -
Hydroxymethylpyrimidine Phosphokinase | 4-Amino-5-phosphomethyl-2-methylpyrimidine + ATP ⇌ 4-Amino-2-methyl-5-diphosphomethylpyrimidine + ADP | cytosol | 2.7.4.7 | gvg:HMPREF0421_20209 | -
Hydroxyethylthiazole Kinase | ATP + 4-Methyl-5--2-hydroxyethyl-thiazole ⇌ 4-Methyl-5--2-phosphoethyl-thiazole + ADP + H+ | cytosol | 2.7.1.50 | gvh:HMPREF9231_0090 | -

Genes: gvg:HMPREF0421_21167, psuu:Psuf_007680, gvh:HMPREF9231_0569, gvg:HMPREF0421_20209, gvh:HMPREF9231_0090

Subsystem: Thiamine metabolism